One subsystem of Gut microbiome atlas model msp_0610, a genome-scale metabolic model of Fusobacterium nucleatum subsp. animalis (metagenomic species pangenome msp_0610): 3 reactions.
The model file names no subsystems; reactions are grouped by the subsystem or pathway that their identifiers have in BiGG, VMH, KEGG or MetaCyc, so a group may be only a fragment of its pathway.

1. myo-Inositol 1-phosphate phosphahydrolase, EC 3.1.3.25
   H2O + Inositol 1-phosphate -> Phosphate + H+ + L-Inositol  (cytosol)

2. myo-Inositol 4-phosphate phosphahydrolase, EC 3.1.3.25
   H2O + Inositol 4-phosphate -> Phosphate + H+ + L-Inositol  (cytosol)

3. 2,4,6/3,5-Pentahydroxycyclohexanone hydro-lyase, EC 4.2.1.44
   2-Inosose -> H2O + DKDI  (cytosol)

Subsystem: Inositol phosphate metabolism